One subsystem of AGORA2 Escherichia coli KTE103, a genome-scale metabolic model of Escherichia coli KTE103, version 2.01: 3 reactions and 2 genes.

1. 3-oxoadipyl-CoA thiolase, EC 2.3.1.174
   CoA + 3-Oxoadipyl-CoA → Acetyl-CoA + Succinyl-CoA  (cytosol)

2. 1,2-dihydrodihydroxybenzoate dehydrogenase, EC 1.3.1.25
   cis-1,2-dihydroxycyclohexa-3,5-diene-1-carboxylate + NAD+ → Catechol + CO2 + H+ + NADH  (cytosol)
   Genes: WP_000347651.1

3. benzoylformate carboxy-lyase
   Benzoylformate + H+ ⇌ Benzaldehyde + CO2  (cytosol)
   Genes: A1WQ_RS11895

Genes: WP_000347651.1, A1WQ_RS11895

Subsystem: Benzoate degradation